Pathway: Valine, leucine and isoleucine biosynthesis - Alteromonas sp. OM2203
KEGG pathway altz00290
Organism: Alteromonas sp. OM2203 (Prokaryotes > Bacteria > other Gammaproteobacteria > Alteromonas)
Genes are placed on KEGG's reference pathway by orthology. The organism may not use every step.
Only part of this genome's gene assignments is listed here.
Class: Metabolism > Amino acid metabolism

## Valine/isoleucine biosynthesis, pyruvate => valine / 2-oxobutanoate => isoleucine (module M00019, complete in this genome)
1) Pyruvate => (S)-2-Acetolactate. (S)-2-Acetolactate + CO2 <=> 2 Pyruvate (R00226, EC 2.2.1.6). Catalysed by acetolactate synthase I/III small subunit: ilvN (ACM0P2_02150).
2) (S)-2-Acetolactate <=> 3-Hydroxy-3-methyl-2-oxobutanoic acid (R05071, EC 1.1.1.86). Catalysed by ketol-acid reductoisomerase: ilvC (ACM0P2_19595).
3) 3-Hydroxy-3-methyl-2-oxobutanoic acid <=> (R)-2,3-Dihydroxy-3-methylbutanoate. (R)-2,3-Dihydroxy-3-methylbutanoate + NADP+ <=> 3-Hydroxy-3-methyl-2-oxobutanoic acid + NADPH + H+ (R04440, EC 1.1.1.86). Catalysed by ketol-acid reductoisomerase: ilvC.
Alternative to steps 2-3: (S)-2-Acetolactate => (R)-2,3-Dihydroxy-3-methylbutanoate. (R)-2,3-Dihydroxy-3-methylbutanoate + NADP+ <=> (S)-2-Acetolactate + NADPH + H+ (R04439, EC 1.1.1.86). Catalysed by ketol-acid reductoisomerase: ilvC.
4) (R)-2,3-Dihydroxy-3-methylbutanoate => 3-Methyl-2-oxobutanoic acid. (R)-2,3-Dihydroxy-3-methylbutanoate <=> 3-Methyl-2-oxobutanoic acid + H2O (R04441, EC 4.2.1.9). Catalysed by dihydroxy-acid dehydratase: ilvD (ACM0P2_19575).
5) 3-Methyl-2-oxobutanoic acid => L-Valine. L-Valine + 2-Oxoglutarate <=> 3-Methyl-2-oxobutanoic acid + L-Glutamate (R01214, EC 2.6.1.42). Catalysed by branched-chain amino acid aminotransferase: ACM0P2_01600.
6) New starting compound: 2-Oxobutanoate => (S)-2-Aceto-2-hydroxybutanoate. Pyruvate + 2-Oxobutanoate <=> (S)-2-Aceto-2-hydroxybutanoate + CO2 (R08648, EC 2.2.1.6). Catalysed by acetolactate synthase I/III small subunit: ilvN.
7) (S)-2-Aceto-2-hydroxybutanoate <=> (R)-3-Hydroxy-3-methyl-2-oxopentanoate (R05069, EC 1.1.1.86). Catalysed by ketol-acid reductoisomerase: ilvC.
8) (R)-3-Hydroxy-3-methyl-2-oxopentanoate <=> (R)-2,3-Dihydroxy-3-methylpentanoate. (R)-2,3-Dihydroxy-3-methylpentanoate + NADP+ <=> (R)-3-Hydroxy-3-methyl-2-oxopentanoate + NADPH + H+ (R05068, EC 1.1.1.86). Catalysed by ketol-acid reductoisomerase: ilvC.
9) (R)-2,3-Dihydroxy-3-methylpentanoate => (S)-3-Methyl-2-oxopentanoic acid. (R)-2,3-Dihydroxy-3-methylpentanoate <=> (S)-3-Methyl-2-oxopentanoic acid + H2O (R05070, EC 4.2.1.9). Catalysed by dihydroxy-acid dehydratase: ilvD.
10) (S)-3-Methyl-2-oxopentanoic acid => L-Isoleucine. L-Isoleucine + 2-Oxoglutarate <=> (S)-3-Methyl-2-oxopentanoic acid + L-Glutamate (R02199, EC 2.6.1.42). Catalysed by branched-chain amino acid aminotransferase: ACM0P2_01600.

## Leucine biosynthesis, 2-oxoisovalerate => 2-oxoisocaproate (module M00432, complete in this genome)
1) 3-Methyl-2-oxobutanoic acid + Acetyl-CoA => alpha-Isopropylmalate. alpha-Isopropylmalate + CoA <=> Acetyl-CoA + 3-Methyl-2-oxobutanoic acid + H2O (R01213, EC 2.3.3.13). Catalysed by 2-isopropylmalate synthase: leuA (ACM0P2_04540).
2) alpha-Isopropylmalate <=> (2R,3S)-3-Isopropylmalate. alpha-Isopropylmalate <=> 2-Isopropylmaleate + H2O (R03968, EC 4.2.1.33). Catalysed by 3-isopropylmalate/(R)-2-methylmalate dehydratase large subunit: leuC (ACM0P2_04530); 3-isopropylmalate/(R)-2-methylmalate dehydratase small subunit: leuD (ACM0P2_04525). Then: (2R,3S)-3-Isopropylmalate <=> 2-Isopropylmaleate + H2O (R04001, EC 4.2.1.33). Catalysed by 3-isopropylmalate/(R)-2-methylmalate dehydratase large subunit: leuC; 3-isopropylmalate/(R)-2-methylmalate dehydratase small subunit: leuD.
3) (2R,3S)-3-Isopropylmalate => 4-Methyl-2-oxopentanoate. (2R,3S)-3-Isopropylmalate + NAD+ <=> (2S)-2-Isopropyl-3-oxosuccinate + NADH + H+ (R04426, EC 1.1.1.85). Catalysed by 3-isopropylmalate dehydrogenase: leuB (ACM0P2_04535). Then: 4-Methyl-2-oxopentanoate + CO2 <=> (2S)-2-Isopropyl-3-oxosuccinate (R01652). Non-enzymatic.

## Isoleucine biosynthesis, pyruvate => 2-oxobutanoate (module M00535, partly present)
1) Pyruvate => (R)-2-Methylmalate. Reaction R07399.
2) (R)-2-Methylmalate => 2-Methylmaleate. (R)-2-Methylmalate <=> 2-Methylmaleate + H2O (R03896, EC 4.2.1.35). Catalysed by 3-isopropylmalate/(R)-2-methylmalate dehydratase large subunit: leuC; 3-isopropylmalate/(R)-2-methylmalate dehydratase small subunit: leuD.
3) 2-Methylmaleate => D-erythro-3-Methylmalate. 2-Methylmaleate + H2O <=> D-erythro-3-Methylmalate (R03898, EC 4.2.1.35). Catalysed by 3-isopropylmalate/(R)-2-methylmalate dehydratase large subunit: leuC; 3-isopropylmalate/(R)-2-methylmalate dehydratase small subunit: leuD.
4) D-erythro-3-Methylmalate => 2-Oxobutanoate. 2-Oxobutanoate + CO2 + NADH + H+ <=> D-erythro-3-Methylmalate + NAD+ (R00994, EC 1.1.1.85). Catalysed by 3-isopropylmalate dehydrogenase: leuB.

## Further reactions
L-Threonine => 2-Oxobutanoate. L-Threonine <=> 2-Oxobutanoate + Ammonia (R00996, EC 4.3.1.19). Catalysed by threonine dehydratase: ilvA (ACM0P2_19570).
L-Leucine <=> 4-Methyl-2-oxopentanoate. L-Leucine + 2-Oxoglutarate <=> 4-Methyl-2-oxopentanoate + L-Glutamate (R01090, EC 2.6.1.42). Catalysed by branched-chain amino acid aminotransferase: ACM0P2_01600.

## Modules complete in this genome
Valine/isoleucine biosynthesis, pyruvate => valine / 2-oxobutanoate => isoleucine (M00019)
Isoleucine biosynthesis, threonine => 2-oxobutanoate => isoleucine (M00570)
Leucine biosynthesis, 2-oxoisovalerate => 2-oxoisocaproate (M00432)
